Lipid phosphate phosphatase-related protein type 5 (gene LPPR5, UniProt Q32ZL2, HMDBP07320, locus 1p21.3); also called PRG-5, Phosphatidic acid phosphatase 2d, Plasticity-related gene 5 protein (part 6 of 11)

Organism: Homo sapiens

Associated metabolites
PA(20:4(5Z,8Z,11Z,14Z)/20:4(8Z,11Z,14Z,17Z)-2OH(5S,6R)); PA(20:4(5Z,8Z,11Z,14Z)/20:5(5Z,8Z,10E,14Z,17Z)-OH(12)); PA(20:4(5Z,8Z,11Z,14Z)/20:5(5Z,8Z,11Z,14Z,16E)-OH(18)); PA(20:4(5Z,8Z,11Z,14Z)/20:5(5Z,8Z,11Z,14Z,16E)-OH(18R)); PA(20:4(5Z,8Z,11Z,14Z)/20:5(5Z,8Z,11Z,14Z,17Z)); PA(20:4(5Z,8Z,11Z,14Z)/20:5(6E,8Z,11Z,14Z,17Z)-OH(5)); PA(20:4(5Z,8Z,11Z,14Z)/20:5(7Z,9Z,11E,13E,17Z)-3OH(5,6,15)); PA(20:4(5Z,8Z,11Z,14Z)/22:0); PA(20:4(5Z,8Z,11Z,14Z)/22:1(13Z)); PA(20:4(5Z,8Z,11Z,14Z)/22:2(13Z,16Z)); PA(20:4(5Z,8Z,11Z,14Z)/22:4(7Z,10Z,13Z,16Z)); PA(20:4(5Z,8Z,11Z,14Z)/22:5(4Z,7Z,10Z,13Z,16Z)); PA(20:4(5Z,8Z,11Z,14Z)/22:5(4Z,7Z,10Z,13Z,19Z)-O(16,17)); PA(20:4(5Z,8Z,11Z,14Z)/22:5(7Z,10Z,13Z,16Z,19Z)); PA(20:4(5Z,8Z,11Z,14Z)/22:6(4Z,7Z,10Z,12E,16Z,19Z)-OH(14)); PA(20:4(5Z,8Z,11Z,14Z)/22:6(4Z,7Z,10Z,13E,15E,19Z)-OH(17)); PA(20:4(5Z,8Z,11Z,14Z)/22:6(4Z,7Z,10Z,13Z,16Z,19Z)); PA(20:4(5Z,8Z,11Z,14Z)/22:6(4Z,7Z,11E,13Z,15E,19Z)-2OH(10S,17)); PA(20:4(5Z,8Z,11Z,14Z)/22:6(4Z,8Z,10Z,13Z,16Z,19Z)-OH(7)); PA(20:4(5Z,8Z,11Z,14Z)/22:6(5Z,7Z,10Z,13Z,16Z,19Z)-OH(4)); PA(20:4(5Z,8Z,11Z,14Z)/22:6(5Z,8E,10Z,13Z,15E,19Z)-2OH(7S, 17S)); PA(20:4(5Z,8Z,11Z,14Z)/24:0); PA(20:4(5Z,8Z,11Z,14Z)/24:1(15Z)); PA(20:4(5Z,8Z,11Z,14Z)/5-iso PGF2VI); PA(20:4(5Z,8Z,11Z,14Z)/6 keto-PGF1alpha); PA(20:4(5Z,8Z,11Z,14Z)/LTE4); PA(20:4(5Z,8Z,11Z,14Z)/PGD1); PA(20:4(5Z,8Z,11Z,14Z)/PGD2); PA(20:4(5Z,8Z,11Z,14Z)/PGE1); PA(20:4(5Z,8Z,11Z,14Z)/PGE2); PA(20:4(5Z,8Z,11Z,14Z)/PGF1alpha); PA(20:4(5Z,8Z,11Z,14Z)/PGF2alpha); PA(20:4(5Z,8Z,11Z,14Z)/PGJ2); PA(20:4(5Z,8Z,11Z,14Z)/TXB2); PA(20:4(6E,8Z,11Z,13E)-2OH(5S,15S)/10:0); PA(20:4(6E,8Z,11Z,13E)-2OH(5S,15S)/12:0); PA(20:4(6E,8Z,11Z,13E)-2OH(5S,15S)/13:0); PA(20:4(6E,8Z,11Z,13E)-2OH(5S,15S)/14:0); PA(20:4(6E,8Z,11Z,13E)-2OH(5S,15S)/14:1(9Z)); PA(20:4(6E,8Z,11Z,13E)-2OH(5S,15S)/15:0); PA(20:4(6E,8Z,11Z,13E)-2OH(5S,15S)/16:0); PA(20:4(6E,8Z,11Z,13E)-2OH(5S,15S)/16:1(9Z)); PA(20:4(6E,8Z,11Z,13E)-2OH(5S,15S)/17:0); PA(20:4(6E,8Z,11Z,13E)-2OH(5S,15S)/18:0); PA(20:4(6E,8Z,11Z,13E)-2OH(5S,15S)/18:1(11Z)); PA(20:4(6E,8Z,11Z,13E)-2OH(5S,15S)/18:1(9Z)); PA(20:4(6E,8Z,11Z,13E)-2OH(5S,15S)/18:2(9Z,11Z)); PA(20:4(6E,8Z,11Z,13E)-2OH(5S,15S)/18:2(9Z,12Z)); PA(20:4(6E,8Z,11Z,13E)-2OH(5S,15S)/18:3(6Z,9Z,12Z)); PA(20:4(6E,8Z,11Z,13E)-2OH(5S,15S)/18:3(9Z,12Z,15Z)); PA(20:4(6E,8Z,11Z,13E)-2OH(5S,15S)/18:4(6Z,9Z,12Z,15Z)); PA(20:4(6E,8Z,11Z,13E)-2OH(5S,15S)/19:0); PA(20:4(6E,8Z,11Z,13E)-2OH(5S,15S)/19:2(10Z,13Z)); PA(20:4(6E,8Z,11Z,13E)-2OH(5S,15S)/20:0); PA(20:4(6E,8Z,11Z,13E)-2OH(5S,15S)/20:1(11Z)); PA(20:4(6E,8Z,11Z,13E)-2OH(5S,15S)/20:2(11Z,14Z)); PA(20:4(6E,8Z,11Z,13E)-2OH(5S,15S)/20:3(5Z,8Z,11Z)); PA(20:4(6E,8Z,11Z,13E)-2OH(5S,15S)/20:3(8Z,11Z,14Z)); PA(20:4(6E,8Z,11Z,13E)-2OH(5S,15S)/20:4(5Z,8Z,11Z,14Z)); PA(20:4(6E,8Z,11Z,13E)-2OH(5S,15S)/20:4(8Z,11Z,14Z,17Z)); PA(20:4(6E,8Z,11Z,13E)-2OH(5S,15S)/20:5(5Z,8Z,11Z,14Z,17Z)); PA(20:4(6E,8Z,11Z,13E)-2OH(5S,15S)/21:0); PA(20:4(6E,8Z,11Z,13E)-2OH(5S,15S)/22:0); PA(20:4(6E,8Z,11Z,13E)-2OH(5S,15S)/22:1(13Z)); PA(20:4(6E,8Z,11Z,13E)-2OH(5S,15S)/22:2(13Z,16Z)); PA(20:4(6E,8Z,11Z,13E)-2OH(5S,15S)/22:4(7Z,10Z,13Z,16Z)); PA(20:4(6E,8Z,11Z,13E)-2OH(5S,15S)/22:5(4Z,7Z,10Z,13Z,16Z)); PA(20:4(6E,8Z,11Z,13E)-2OH(5S,15S)/22:5(7Z,10Z,13Z,16Z,19Z)); PA(20:4(6E,8Z,11Z,13E)-2OH(5S,15S)/22:6(4Z,7Z,10Z,13Z,16Z,19Z)); PA(20:4(6E,8Z,11Z,13E)-2OH(5S,15S)/24:0); PA(20:4(6E,8Z,11Z,13E)-2OH(5S,15S)/24:1(15Z)); PA(20:4(6E,8Z,11Z,13E)-2OH(5S,15S)/2:0); PA(20:4(6E,8Z,11Z,13E)-2OH(5S,15S)/8:0); PA(20:4(6E,8Z,11Z,13E)-2OH(5S,15S)/a-13:0); PA(20:4(6E,8Z,11Z,13E)-2OH(5S,15S)/a-15:0); PA(20:4(6E,8Z,11Z,13E)-2OH(5S,15S)/a-17:0); PA(20:4(6E,8Z,11Z,13E)-2OH(5S,15S)/a-21:0); PA(20:4(6E,8Z,11Z,13E)-2OH(5S,15S)/a-25:0); PA(20:4(6E,8Z,11Z,13E)-2OH(5S,15S)/i-12:0); PA(20:4(6E,8Z,11Z,13E)-2OH(5S,15S)/i-13:0); PA(20:4(6E,8Z,11Z,13E)-2OH(5S,15S)/i-14:0); PA(20:4(6E,8Z,11Z,13E)-2OH(5S,15S)/i-15:0); PA(20:4(6E,8Z,11Z,13E)-2OH(5S,15S)/i-16:0); PA(20:4(6E,8Z,11Z,13E)-2OH(5S,15S)/i-17:0); PA(20:4(6E,8Z,11Z,13E)-2OH(5S,15S)/i-18:0); PA(20:4(6E,8Z,11Z,13E)-2OH(5S,15S)/i-19:0); PA(20:4(6E,8Z,11Z,13E)-2OH(5S,15S)/i-20:0); PA(20:4(6E,8Z,11Z,13E)-2OH(5S,15S)/i-21:0); PA(20:4(6E,8Z,11Z,13E)-2OH(5S,15S)/i-22:0); PA(20:4(6E,8Z,11Z,13E)-2OH(5S,15S)/i-24:0); PA(20:4(6E,8Z,11Z,13E)-2OH(5S,15S)/P-16:0); PA(20:4(6E,8Z,11Z,14Z)+=O(5)/10:0); PA(20:4(6E,8Z,11Z,14Z)+=O(5)/12:0); PA(20:4(6E,8Z,11Z,14Z)+=O(5)/13:0); PA(20:4(6E,8Z,11Z,14Z)+=O(5)/14:0); PA(20:4(6E,8Z,11Z,14Z)+=O(5)/14:1(9Z)); PA(20:4(6E,8Z,11Z,14Z)+=O(5)/15:0); PA(20:4(6E,8Z,11Z,14Z)+=O(5)/16:0); PA(20:4(6E,8Z,11Z,14Z)+=O(5)/16:1(9Z)); PA(20:4(6E,8Z,11Z,14Z)+=O(5)/17:0); PA(20:4(6E,8Z,11Z,14Z)+=O(5)/18:0); PA(20:4(6E,8Z,11Z,14Z)+=O(5)/18:1(11Z)); PA(20:4(6E,8Z,11Z,14Z)+=O(5)/18:1(9Z)); PA(20:4(6E,8Z,11Z,14Z)+=O(5)/18:2(9Z,11Z)); PA(20:4(6E,8Z,11Z,14Z)+=O(5)/18:2(9Z,12Z)); PA(20:4(6E,8Z,11Z,14Z)+=O(5)/18:3(6Z,9Z,12Z)); PA(20:4(6E,8Z,11Z,14Z)+=O(5)/18:3(9Z,12Z,15Z)); PA(20:4(6E,8Z,11Z,14Z)+=O(5)/18:4(6Z,9Z,12Z,15Z)); PA(20:4(6E,8Z,11Z,14Z)+=O(5)/19:0); PA(20:4(6E,8Z,11Z,14Z)+=O(5)/19:2(10Z,13Z)); PA(20:4(6E,8Z,11Z,14Z)+=O(5)/20:0); PA(20:4(6E,8Z,11Z,14Z)+=O(5)/20:1(11Z)); PA(20:4(6E,8Z,11Z,14Z)+=O(5)/20:2(11Z,14Z)); PA(20:4(6E,8Z,11Z,14Z)+=O(5)/20:3(5Z,8Z,11Z)); PA(20:4(6E,8Z,11Z,14Z)+=O(5)/20:3(8Z,11Z,14Z)); PA(20:4(6E,8Z,11Z,14Z)+=O(5)/20:4(5Z,8Z,11Z,14Z)); PA(20:4(6E,8Z,11Z,14Z)+=O(5)/20:4(8Z,11Z,14Z,17Z)); PA(20:4(6E,8Z,11Z,14Z)+=O(5)/20:5(5Z,8Z,11Z,14Z,17Z)); PA(20:4(6E,8Z,11Z,14Z)+=O(5)/21:0); PA(20:4(6E,8Z,11Z,14Z)+=O(5)/22:0); PA(20:4(6E,8Z,11Z,14Z)+=O(5)/22:1(13Z)); PA(20:4(6E,8Z,11Z,14Z)+=O(5)/22:2(13Z,16Z)); PA(20:4(6E,8Z,11Z,14Z)+=O(5)/22:4(7Z,10Z,13Z,16Z)); PA(20:4(6E,8Z,11Z,14Z)+=O(5)/22:5(4Z,7Z,10Z,13Z,16Z)); PA(20:4(6E,8Z,11Z,14Z)+=O(5)/22:5(7Z,10Z,13Z,16Z,19Z)); PA(20:4(6E,8Z,11Z,14Z)+=O(5)/22:6(4Z,7Z,10Z,13Z,16Z,19Z)); PA(20:4(6E,8Z,11Z,14Z)+=O(5)/24:0); PA(20:4(6E,8Z,11Z,14Z)+=O(5)/24:1(15Z)); PA(20:4(6E,8Z,11Z,14Z)+=O(5)/2:0); PA(20:4(6E,8Z,11Z,14Z)+=O(5)/8:0); PA(20:4(6E,8Z,11Z,14Z)+=O(5)/a-13:0); PA(20:4(6E,8Z,11Z,14Z)+=O(5)/a-15:0); PA(20:4(6E,8Z,11Z,14Z)+=O(5)/a-17:0); PA(20:4(6E,8Z,11Z,14Z)+=O(5)/a-21:0); PA(20:4(6E,8Z,11Z,14Z)+=O(5)/a-25:0); PA(20:4(6E,8Z,11Z,14Z)+=O(5)/i-12:0); PA(20:4(6E,8Z,11Z,14Z)+=O(5)/i-13:0); PA(20:4(6E,8Z,11Z,14Z)+=O(5)/i-14:0); PA(20:4(6E,8Z,11Z,14Z)+=O(5)/i-15:0); PA(20:4(6E,8Z,11Z,14Z)+=O(5)/i-16:0); PA(20:4(6E,8Z,11Z,14Z)+=O(5)/i-17:0); PA(20:4(6E,8Z,11Z,14Z)+=O(5)/i-18:0); PA(20:4(6E,8Z,11Z,14Z)+=O(5)/i-19:0); PA(20:4(6E,8Z,11Z,14Z)+=O(5)/i-20:0); PA(20:4(6E,8Z,11Z,14Z)+=O(5)/i-21:0); PA(20:4(6E,8Z,11Z,14Z)+=O(5)/i-22:0); PA(20:4(6E,8Z,11Z,14Z)+=O(5)/i-24:0); PA(20:4(6E,8Z,11Z,14Z)+=O(5)/P-16:0); PA(20:4(6E,8Z,11Z,14Z)-OH(5S)/10:0); PA(20:4(6E,8Z,11Z,14Z)-OH(5S)/12:0); PA(20:4(6E,8Z,11Z,14Z)-OH(5S)/13:0); PA(20:4(6E,8Z,11Z,14Z)-OH(5S)/14:0); PA(20:4(6E,8Z,11Z,14Z)-OH(5S)/14:1(9Z)); PA(20:4(6E,8Z,11Z,14Z)-OH(5S)/15:0); PA(20:4(6E,8Z,11Z,14Z)-OH(5S)/16:0); PA(20:4(6E,8Z,11Z,14Z)-OH(5S)/16:1(9Z)); PA(20:4(6E,8Z,11Z,14Z)-OH(5S)/17:0); PA(20:4(6E,8Z,11Z,14Z)-OH(5S)/18:0); PA(20:4(6E,8Z,11Z,14Z)-OH(5S)/18:1(11Z)); PA(20:4(6E,8Z,11Z,14Z)-OH(5S)/18:1(9Z)); PA(20:4(6E,8Z,11Z,14Z)-OH(5S)/18:2(9Z,11Z)); PA(20:4(6E,8Z,11Z,14Z)-OH(5S)/18:2(9Z,12Z)); PA(20:4(6E,8Z,11Z,14Z)-OH(5S)/18:3(6Z,9Z,12Z)); PA(20:4(6E,8Z,11Z,14Z)-OH(5S)/18:3(9Z,12Z,15Z)); PA(20:4(6E,8Z,11Z,14Z)-OH(5S)/18:4(6Z,9Z,12Z,15Z)); PA(20:4(6E,8Z,11Z,14Z)-OH(5S)/19:0); PA(20:4(6E,8Z,11Z,14Z)-OH(5S)/19:2(10Z,13Z)); PA(20:4(6E,8Z,11Z,14Z)-OH(5S)/20:0); PA(20:4(6E,8Z,11Z,14Z)-OH(5S)/20:1(11Z)); PA(20:4(6E,8Z,11Z,14Z)-OH(5S)/20:2(11Z,14Z)); PA(20:4(6E,8Z,11Z,14Z)-OH(5S)/20:3(5Z,8Z,11Z)); PA(20:4(6E,8Z,11Z,14Z)-OH(5S)/20:3(8Z,11Z,14Z)); PA(20:4(6E,8Z,11Z,14Z)-OH(5S)/20:4(5Z,8Z,11Z,14Z)); PA(20:4(6E,8Z,11Z,14Z)-OH(5S)/20:4(8Z,11Z,14Z,17Z)); PA(20:4(6E,8Z,11Z,14Z)-OH(5S)/20:5(5Z,8Z,11Z,14Z,17Z)); PA(20:4(6E,8Z,11Z,14Z)-OH(5S)/21:0); PA(20:4(6E,8Z,11Z,14Z)-OH(5S)/22:0); PA(20:4(6E,8Z,11Z,14Z)-OH(5S)/22:1(13Z)); PA(20:4(6E,8Z,11Z,14Z)-OH(5S)/22:2(13Z,16Z)); PA(20:4(6E,8Z,11Z,14Z)-OH(5S)/22:4(7Z,10Z,13Z,16Z)); PA(20:4(6E,8Z,11Z,14Z)-OH(5S)/22:5(4Z,7Z,10Z,13Z,16Z)); PA(20:4(6E,8Z,11Z,14Z)-OH(5S)/22:5(7Z,10Z,13Z,16Z,19Z)); PA(20:4(6E,8Z,11Z,14Z)-OH(5S)/22:6(4Z,7Z,10Z,13Z,16Z,19Z)); PA(20:4(6E,8Z,11Z,14Z)-OH(5S)/24:0); PA(20:4(6E,8Z,11Z,14Z)-OH(5S)/24:1(15Z)); PA(20:4(6E,8Z,11Z,14Z)-OH(5S)/2:0); PA(20:4(6E,8Z,11Z,14Z)-OH(5S)/8:0); PA(20:4(6E,8Z,11Z,14Z)-OH(5S)/a-13:0); PA(20:4(6E,8Z,11Z,14Z)-OH(5S)/a-15:0); PA(20:4(6E,8Z,11Z,14Z)-OH(5S)/a-17:0); PA(20:4(6E,8Z,11Z,14Z)-OH(5S)/a-21:0); PA(20:4(6E,8Z,11Z,14Z)-OH(5S)/a-25:0); PA(20:4(6E,8Z,11Z,14Z)-OH(5S)/i-12:0); PA(20:4(6E,8Z,11Z,14Z)-OH(5S)/i-13:0); PA(20:4(6E,8Z,11Z,14Z)-OH(5S)/i-14:0); PA(20:4(6E,8Z,11Z,14Z)-OH(5S)/i-15:0); PA(20:4(6E,8Z,11Z,14Z)-OH(5S)/i-16:0); PA(20:4(6E,8Z,11Z,14Z)-OH(5S)/i-17:0); PA(20:4(6E,8Z,11Z,14Z)-OH(5S)/i-18:0); PA(20:4(6E,8Z,11Z,14Z)-OH(5S)/i-19:0); PA(20:4(6E,8Z,11Z,14Z)-OH(5S)/i-20:0); PA(20:4(6E,8Z,11Z,14Z)-OH(5S)/i-21:0); PA(20:4(6E,8Z,11Z,14Z)-OH(5S)/i-22:0); PA(20:4(6E,8Z,11Z,14Z)-OH(5S)/i-24:0); PA(20:4(6E,8Z,11Z,14Z)-OH(5S)/P-16:0); PA(20:4(6Z,8E,10E,14Z)-2OH(5S,12R)/10:0); PA(20:4(6Z,8E,10E,14Z)-2OH(5S,12R)/12:0); PA(20:4(6Z,8E,10E,14Z)-2OH(5S,12R)/13:0); PA(20:4(6Z,8E,10E,14Z)-2OH(5S,12R)/14:0); PA(20:4(6Z,8E,10E,14Z)-2OH(5S,12R)/14:1(9Z)); PA(20:4(6Z,8E,10E,14Z)-2OH(5S,12R)/15:0); PA(20:4(6Z,8E,10E,14Z)-2OH(5S,12R)/16:0); PA(20:4(6Z,8E,10E,14Z)-2OH(5S,12R)/16:1(9Z)); PA(20:4(6Z,8E,10E,14Z)-2OH(5S,12R)/17:0); PA(20:4(6Z,8E,10E,14Z)-2OH(5S,12R)/18:0); PA(20:4(6Z,8E,10E,14Z)-2OH(5S,12R)/18:1(11Z)); PA(20:4(6Z,8E,10E,14Z)-2OH(5S,12R)/18:1(9Z)); PA(20:4(6Z,8E,10E,14Z)-2OH(5S,12R)/18:2(9Z,11Z)); PA(20:4(6Z,8E,10E,14Z)-2OH(5S,12R)/18:2(9Z,12Z)); PA(20:4(6Z,8E,10E,14Z)-2OH(5S,12R)/18:3(6Z,9Z,12Z)); PA(20:4(6Z,8E,10E,14Z)-2OH(5S,12R)/18:3(9Z,12Z,15Z)); PA(20:4(6Z,8E,10E,14Z)-2OH(5S,12R)/18:4(6Z,9Z,12Z,15Z)); PA(20:4(6Z,8E,10E,14Z)-2OH(5S,12R)/19:0); PA(20:4(6Z,8E,10E,14Z)-2OH(5S,12R)/19:2(10Z,13Z)); PA(20:4(6Z,8E,10E,14Z)-2OH(5S,12R)/20:0); PA(20:4(6Z,8E,10E,14Z)-2OH(5S,12R)/20:1(11Z)); PA(20:4(6Z,8E,10E,14Z)-2OH(5S,12R)/20:2(11Z,14Z)); PA(20:4(6Z,8E,10E,14Z)-2OH(5S,12R)/20:3(5Z,8Z,11Z)); PA(20:4(6Z,8E,10E,14Z)-2OH(5S,12R)/20:3(8Z,11Z,14Z)); PA(20:4(6Z,8E,10E,14Z)-2OH(5S,12R)/20:4(5Z,8Z,11Z,14Z)); PA(20:4(6Z,8E,10E,14Z)-2OH(5S,12R)/20:4(8Z,11Z,14Z,17Z)); PA(20:4(6Z,8E,10E,14Z)-2OH(5S,12R)/20:5(5Z,8Z,11Z,14Z,17Z)); PA(20:4(6Z,8E,10E,14Z)-2OH(5S,12R)/21:0); PA(20:4(6Z,8E,10E,14Z)-2OH(5S,12R)/22:0); PA(20:4(6Z,8E,10E,14Z)-2OH(5S,12R)/22:1(13Z)); PA(20:4(6Z,8E,10E,14Z)-2OH(5S,12R)/22:2(13Z,16Z)); PA(20:4(6Z,8E,10E,14Z)-2OH(5S,12R)/22:4(7Z,10Z,13Z,16Z)); PA(20:4(6Z,8E,10E,14Z)-2OH(5S,12R)/22:5(4Z,7Z,10Z,13Z,16Z)); PA(20:4(6Z,8E,10E,14Z)-2OH(5S,12R)/22:5(7Z,10Z,13Z,16Z,19Z)); PA(20:4(6Z,8E,10E,14Z)-2OH(5S,12R)/22:6(4Z,7Z,10Z,13Z,16Z,19Z)); PA(20:4(6Z,8E,10E,14Z)-2OH(5S,12R)/24:0); PA(20:4(6Z,8E,10E,14Z)-2OH(5S,12R)/24:1(15Z)); PA(20:4(6Z,8E,10E,14Z)-2OH(5S,12R)/2:0); PA(20:4(6Z,8E,10E,14Z)-2OH(5S,12R)/8:0); PA(20:4(6Z,8E,10E,14Z)-2OH(5S,12R)/a-13:0); PA(20:4(6Z,8E,10E,14Z)-2OH(5S,12R)/a-15:0); PA(20:4(6Z,8E,10E,14Z)-2OH(5S,12R)/a-17:0); PA(20:4(6Z,8E,10E,14Z)-2OH(5S,12R)/a-21:0); PA(20:4(6Z,8E,10E,14Z)-2OH(5S,12R)/a-25:0); PA(20:4(6Z,8E,10E,14Z)-2OH(5S,12R)/i-12:0); PA(20:4(6Z,8E,10E,14Z)-2OH(5S,12R)/i-13:0); PA(20:4(6Z,8E,10E,14Z)-2OH(5S,12R)/i-14:0); PA(20:4(6Z,8E,10E,14Z)-2OH(5S,12R)/i-15:0); PA(20:4(6Z,8E,10E,14Z)-2OH(5S,12R)/i-16:0); PA(20:4(6Z,8E,10E,14Z)-2OH(5S,12R)/i-17:0); PA(20:4(6Z,8E,10E,14Z)-2OH(5S,12R)/i-18:0); PA(20:4(6Z,8E,10E,14Z)-2OH(5S,12R)/i-19:0); PA(20:4(6Z,8E,10E,14Z)-2OH(5S,12R)/i-20:0); PA(20:4(6Z,8E,10E,14Z)-2OH(5S,12R)/i-21:0); PA(20:4(6Z,8E,10E,14Z)-2OH(5S,12R)/i-22:0); PA(20:4(6Z,8E,10E,14Z)-2OH(5S,12R)/i-24:0); PA(20:4(6Z,8E,10E,14Z)-2OH(5S,12R)/P-16:0); PA(20:4(7E,9E,11Z,13E)-3OH(5S,6R,15S)/10:0); PA(20:4(7E,9E,11Z,13E)-3OH(5S,6R,15S)/12:0); PA(20:4(7E,9E,11Z,13E)-3OH(5S,6R,15S)/13:0); PA(20:4(7E,9E,11Z,13E)-3OH(5S,6R,15S)/14:0); PA(20:4(7E,9E,11Z,13E)-3OH(5S,6R,15S)/14:1(9Z)); PA(20:4(7E,9E,11Z,13E)-3OH(5S,6R,15S)/15:0); PA(20:4(7E,9E,11Z,13E)-3OH(5S,6R,15S)/16:0); PA(20:4(7E,9E,11Z,13E)-3OH(5S,6R,15S)/16:1(9Z)); PA(20:4(7E,9E,11Z,13E)-3OH(5S,6R,15S)/17:0); PA(20:4(7E,9E,11Z,13E)-3OH(5S,6R,15S)/18:0); PA(20:4(7E,9E,11Z,13E)-3OH(5S,6R,15S)/18:1(11Z)); PA(20:4(7E,9E,11Z,13E)-3OH(5S,6R,15S)/18:1(9Z)); PA(20:4(7E,9E,11Z,13E)-3OH(5S,6R,15S)/18:2(9Z,11Z)); PA(20:4(7E,9E,11Z,13E)-3OH(5S,6R,15S)/18:2(9Z,12Z)); PA(20:4(7E,9E,11Z,13E)-3OH(5S,6R,15S)/18:3(6Z,9Z,12Z)); PA(20:4(7E,9E,11Z,13E)-3OH(5S,6R,15S)/18:3(9Z,12Z,15Z)); PA(20:4(7E,9E,11Z,13E)-3OH(5S,6R,15S)/18:4(6Z,9Z,12Z,15Z)); PA(20:4(7E,9E,11Z,13E)-3OH(5S,6R,15S)/19:0); PA(20:4(7E,9E,11Z,13E)-3OH(5S,6R,15S)/19:2(10Z,13Z)); PA(20:4(7E,9E,11Z,13E)-3OH(5S,6R,15S)/20:0); PA(20:4(7E,9E,11Z,13E)-3OH(5S,6R,15S)/20:1(11Z)); PA(20:4(7E,9E,11Z,13E)-3OH(5S,6R,15S)/20:2(11Z,14Z)); PA(20:4(7E,9E,11Z,13E)-3OH(5S,6R,15S)/20:3(5Z,8Z,11Z)); PA(20:4(7E,9E,11Z,13E)-3OH(5S,6R,15S)/20:3(8Z,11Z,14Z)); PA(20:4(7E,9E,11Z,13E)-3OH(5S,6R,15S)/20:4(5Z,8Z,11Z,14Z)); PA(20:4(7E,9E,11Z,13E)-3OH(5S,6R,15S)/20:4(8Z,11Z,14Z,17Z)); PA(20:4(7E,9E,11Z,13E)-3OH(5S,6R,15S)/20:5(5Z,8Z,11Z,14Z,17Z)); PA(20:4(7E,9E,11Z,13E)-3OH(5S,6R,15S)/21:0); PA(20:4(7E,9E,11Z,13E)-3OH(5S,6R,15S)/22:0); PA(20:4(7E,9E,11Z,13E)-3OH(5S,6R,15S)/22:1(13Z)); PA(20:4(7E,9E,11Z,13E)-3OH(5S,6R,15S)/22:2(13Z,16Z)); PA(20:4(7E,9E,11Z,13E)-3OH(5S,6R,15S)/22:4(7Z,10Z,13Z,16Z)); PA(20:4(7E,9E,11Z,13E)-3OH(5S,6R,15S)/22:5(4Z,7Z,10Z,13Z,16Z)); PA(20:4(7E,9E,11Z,13E)-3OH(5S,6R,15S)/22:5(7Z,10Z,13Z,16Z,19Z)); PA(20:4(7E,9E,11Z,13E)-3OH(5S,6R,15S)/22:6(4Z,7Z,10Z,13Z,16Z,19Z)); PA(20:4(7E,9E,11Z,13E)-3OH(5S,6R,15S)/24:0); PA(20:4(7E,9E,11Z,13E)-3OH(5S,6R,15S)/24:1(15Z)); PA(20:4(7E,9E,11Z,13E)-3OH(5S,6R,15S)/2:0); PA(20:4(7E,9E,11Z,13E)-3OH(5S,6R,15S)/8:0); PA(20:4(7E,9E,11Z,13E)-3OH(5S,6R,15S)/a-13:0); PA(20:4(7E,9E,11Z,13E)-3OH(5S,6R,15S)/a-15:0); PA(20:4(7E,9E,11Z,13E)-3OH(5S,6R,15S)/a-17:0); PA(20:4(7E,9E,11Z,13E)-3OH(5S,6R,15S)/a-21:0); PA(20:4(7E,9E,11Z,13E)-3OH(5S,6R,15S)/a-25:0); PA(20:4(7E,9E,11Z,13E)-3OH(5S,6R,15S)/i-12:0); PA(20:4(7E,9E,11Z,13E)-3OH(5S,6R,15S)/i-13:0); PA(20:4(7E,9E,11Z,13E)-3OH(5S,6R,15S)/i-14:0); PA(20:4(7E,9E,11Z,13E)-3OH(5S,6R,15S)/i-15:0); PA(20:4(7E,9E,11Z,13E)-3OH(5S,6R,15S)/i-16:0); PA(20:4(7E,9E,11Z,13E)-3OH(5S,6R,15S)/i-17:0); PA(20:4(7E,9E,11Z,13E)-3OH(5S,6R,15S)/i-18:0); PA(20:4(7E,9E,11Z,13E)-3OH(5S,6R,15S)/i-19:0); PA(20:4(7E,9E,11Z,13E)-3OH(5S,6R,15S)/i-20:0); PA(20:4(7E,9E,11Z,13E)-3OH(5S,6R,15S)/i-21:0); PA(20:4(7E,9E,11Z,13E)-3OH(5S,6R,15S)/i-22:0); PA(20:4(7E,9E,11Z,13E)-3OH(5S,6R,15S)/i-24:0); PA(20:4(7E,9E,11Z,13E)-3OH(5S,6R,15S)/P-16:0); PA(20:4(8Z,11Z,14Z,17Z)-2OH(5S,6R)/10:0); PA(20:4(8Z,11Z,14Z,17Z)-2OH(5S,6R)/12:0); PA(20:4(8Z,11Z,14Z,17Z)-2OH(5S,6R)/13:0); PA(20:4(8Z,11Z,14Z,17Z)-2OH(5S,6R)/14:0); PA(20:4(8Z,11Z,14Z,17Z)-2OH(5S,6R)/14:1(9Z)); PA(20:4(8Z,11Z,14Z,17Z)-2OH(5S,6R)/15:0); PA(20:4(8Z,11Z,14Z,17Z)-2OH(5S,6R)/16:0); PA(20:4(8Z,11Z,14Z,17Z)-2OH(5S,6R)/16:1(9Z)); PA(20:4(8Z,11Z,14Z,17Z)-2OH(5S,6R)/17:0); PA(20:4(8Z,11Z,14Z,17Z)-2OH(5S,6R)/18:0); PA(20:4(8Z,11Z,14Z,17Z)-2OH(5S,6R)/18:1(11Z)); PA(20:4(8Z,11Z,14Z,17Z)-2OH(5S,6R)/18:1(9Z)); PA(20:4(8Z,11Z,14Z,17Z)-2OH(5S,6R)/18:2(9Z,11Z)); PA(20:4(8Z,11Z,14Z,17Z)-2OH(5S,6R)/18:2(9Z,12Z)); PA(20:4(8Z,11Z,14Z,17Z)-2OH(5S,6R)/18:3(6Z,9Z,12Z)); PA(20:4(8Z,11Z,14Z,17Z)-2OH(5S,6R)/18:3(9Z,12Z,15Z)); PA(20:4(8Z,11Z,14Z,17Z)-2OH(5S,6R)/18:4(6Z,9Z,12Z,15Z)); PA(20:4(8Z,11Z,14Z,17Z)-2OH(5S,6R)/19:0); PA(20:4(8Z,11Z,14Z,17Z)-2OH(5S,6R)/19:2(10Z,13Z)); PA(20:4(8Z,11Z,14Z,17Z)-2OH(5S,6R)/20:0); PA(20:4(8Z,11Z,14Z,17Z)-2OH(5S,6R)/20:1(11Z)); PA(20:4(8Z,11Z,14Z,17Z)-2OH(5S,6R)/20:2(11Z,14Z)); PA(20:4(8Z,11Z,14Z,17Z)-2OH(5S,6R)/20:3(5Z,8Z,11Z)); PA(20:4(8Z,11Z,14Z,17Z)-2OH(5S,6R)/20:3(8Z,11Z,14Z)); PA(20:4(8Z,11Z,14Z,17Z)-2OH(5S,6R)/20:4(5Z,8Z,11Z,14Z)); PA(20:4(8Z,11Z,14Z,17Z)-2OH(5S,6R)/20:4(8Z,11Z,14Z,17Z)); PA(20:4(8Z,11Z,14Z,17Z)-2OH(5S,6R)/20:5(5Z,8Z,11Z,14Z,17Z)); PA(20:4(8Z,11Z,14Z,17Z)-2OH(5S,6R)/21:0); PA(20:4(8Z,11Z,14Z,17Z)-2OH(5S,6R)/22:0); PA(20:4(8Z,11Z,14Z,17Z)-2OH(5S,6R)/22:1(13Z)); PA(20:4(8Z,11Z,14Z,17Z)-2OH(5S,6R)/22:2(13Z,16Z)); PA(20:4(8Z,11Z,14Z,17Z)-2OH(5S,6R)/22:4(7Z,10Z,13Z,16Z)); PA(20:4(8Z,11Z,14Z,17Z)-2OH(5S,6R)/22:5(4Z,7Z,10Z,13Z,16Z)); PA(20:4(8Z,11Z,14Z,17Z)-2OH(5S,6R)/22:5(7Z,10Z,13Z,16Z,19Z)); PA(20:4(8Z,11Z,14Z,17Z)-2OH(5S,6R)/22:6(4Z,7Z,10Z,13Z,16Z,19Z)); PA(20:4(8Z,11Z,14Z,17Z)-2OH(5S,6R)/24:0); PA(20:4(8Z,11Z,14Z,17Z)-2OH(5S,6R)/24:1(15Z)); PA(20:4(8Z,11Z,14Z,17Z)-2OH(5S,6R)/2:0); PA(20:4(8Z,11Z,14Z,17Z)-2OH(5S,6R)/8:0); PA(20:4(8Z,11Z,14Z,17Z)-2OH(5S,6R)/a-13:0); PA(20:4(8Z,11Z,14Z,17Z)-2OH(5S,6R)/a-15:0); PA(20:4(8Z,11Z,14Z,17Z)-2OH(5S,6R)/a-17:0); PA(20:4(8Z,11Z,14Z,17Z)-2OH(5S,6R)/a-21:0); PA(20:4(8Z,11Z,14Z,17Z)-2OH(5S,6R)/a-25:0); PA(20:4(8Z,11Z,14Z,17Z)-2OH(5S,6R)/i-12:0); PA(20:4(8Z,11Z,14Z,17Z)-2OH(5S,6R)/i-13:0); PA(20:4(8Z,11Z,14Z,17Z)-2OH(5S,6R)/i-14:0); PA(20:4(8Z,11Z,14Z,17Z)-2OH(5S,6R)/i-15:0); PA(20:4(8Z,11Z,14Z,17Z)-2OH(5S,6R)/i-16:0); PA(20:4(8Z,11Z,14Z,17Z)-2OH(5S,6R)/i-17:0); PA(20:4(8Z,11Z,14Z,17Z)-2OH(5S,6R)/i-18:0); PA(20:4(8Z,11Z,14Z,17Z)-2OH(5S,6R)/i-19:0); PA(20:4(8Z,11Z,14Z,17Z)-2OH(5S,6R)/i-20:0); PA(20:4(8Z,11Z,14Z,17Z)-2OH(5S,6R)/i-21:0); PA(20:4(8Z,11Z,14Z,17Z)-2OH(5S,6R)/i-22:0); PA(20:4(8Z,11Z,14Z,17Z)-2OH(5S,6R)/i-24:0); PA(20:4(8Z,11Z,14Z,17Z)-2OH(5S,6R)/P-16:0); PA(20:4(8Z,11Z,14Z,17Z)/14:0); PA(20:4(8Z,11Z,14Z,17Z)/14:1(9Z)); PA(20:4(8Z,11Z,14Z,17Z)/15:0); PA(20:4(8Z,11Z,14Z,17Z)/16:0); PA(20:4(8Z,11Z,14Z,17Z)/16:1(9Z)); PA(20:4(8Z,11Z,14Z,17Z)/18:0); PA(20:4(8Z,11Z,14Z,17Z)/18:1(11Z)); PA(20:4(8Z,11Z,14Z,17Z)/18:1(12Z)-2OH(9,10)); PA(20:4(8Z,11Z,14Z,17Z)/18:1(12Z)-O(9S,10R)); PA(20:4(8Z,11Z,14Z,17Z)/18:1(9Z)); PA(20:4(8Z,11Z,14Z,17Z)/18:1(9Z)-O(12,13)); PA(20:4(8Z,11Z,14Z,17Z)/18:2(10E,12Z)+=O(9)); PA(20:4(8Z,11Z,14Z,17Z)/18:2(9Z,11E)+=O(13)); PA(20:4(8Z,11Z,14Z,17Z)/18:2(9Z,12Z)); PA(20:4(8Z,11Z,14Z,17Z)/18:3(10,12,15)-OH(9)); PA(20:4(8Z,11Z,14Z,17Z)/18:3(6Z,9Z,12Z)); PA(20:4(8Z,11Z,14Z,17Z)/18:3(9,11,15)-OH(13)); PA(20:4(8Z,11Z,14Z,17Z)/18:3(9Z,12Z,15Z)); PA(20:4(8Z,11Z,14Z,17Z)/18:4(6Z,9Z,12Z,15Z)); PA(20:4(8Z,11Z,14Z,17Z)/20:0); PA(20:4(8Z,11Z,14Z,17Z)/20:1(11Z)); PA(20:4(8Z,11Z,14Z,17Z)/20:2(11Z,14Z)); PA(20:4(8Z,11Z,14Z,17Z)/20:3(5Z,11Z,14Z)-O(8,9)); PA(20:4(8Z,11Z,14Z,17Z)/20:3(5Z,8Z,11Z)); PA(20:4(8Z,11Z,14Z,17Z)/20:3(5Z,8Z,11Z)-O(14R,15S)); PA(20:4(8Z,11Z,14Z,17Z)/20:3(5Z,8Z,14Z)-O(11S,12R)); PA(20:4(8Z,11Z,14Z,17Z)/20:3(6,8,11)-OH(5)); PA(20:4(8Z,11Z,14Z,17Z)/20:3(8Z,11Z,14Z)); PA(20:4(8Z,11Z,14Z,17Z)/20:3(8Z,11Z,14Z)-2OH(5,6)); PA(20:4(8Z,11Z,14Z,17Z)/20:3(8Z,11Z,14Z)-O(5,6)); PA(20:4(8Z,11Z,14Z,17Z)/20:4(5E,8Z,12Z,14Z)-OH(11R)); PA(20:4(8Z,11Z,14Z,17Z)/20:4(5Z,7E,11Z,14Z)-OH(9)); PA(20:4(8Z,11Z,14Z,17Z)/20:4(5Z,8Z,10E,14Z)-OH(12S)); PA(20:4(8Z,11Z,14Z,17Z)/20:4(5Z,8Z,11Z,13E)+=O(15)); PA(20:4(8Z,11Z,14Z,17Z)/20:4(5Z,8Z,11Z,13E)-OH(15S)); PA(20:4(8Z,11Z,14Z,17Z)/20:4(5Z,8Z,11Z,14Z)); PA(20:4(8Z,11Z,14Z,17Z)/20:4(5Z,8Z,11Z,14Z)-OH(16R)); PA(20:4(8Z,11Z,14Z,17Z)/20:4(5Z,8Z,11Z,14Z)-OH(17)); PA(20:4(8Z,11Z,14Z,17Z)/20:4(5Z,8Z,11Z,14Z)-OH(18R)); PA(20:4(8Z,11Z,14Z,17Z)/20:4(5Z,8Z,11Z,14Z)-OH(19S)); PA(20:4(8Z,11Z,14Z,17Z)/20:4(5Z,8Z,11Z,14Z)-OH(20)); PA(20:4(8Z,11Z,14Z,17Z)/20:4(6E,8Z,11Z,13E)-2OH(5S,15S)); PA(20:4(8Z,11Z,14Z,17Z)/20:4(6E,8Z,11Z,14Z)+=O(5)); PA(20:4(8Z,11Z,14Z,17Z)/20:4(6E,8Z,11Z,14Z)-OH(5S)); PA(20:4(8Z,11Z,14Z,17Z)/20:4(6Z,8E,10E,14Z)-2OH(5S,12R)); PA(20:4(8Z,11Z,14Z,17Z)/20:4(7E,9E,11Z,13E)-3OH(5S,6R,15S)); PA(20:4(8Z,11Z,14Z,17Z)/20:4(8Z,11Z,14Z,17Z)); PA(20:4(8Z,11Z,14Z,17Z)/20:4(8Z,11Z,14Z,17Z)-2OH(5S,6R)); PA(20:4(8Z,11Z,14Z,17Z)/20:5(5Z,8Z,10E,14Z,17Z)-OH(12)); PA(20:4(8Z,11Z,14Z,17Z)/20:5(5Z,8Z,11Z,14Z,16E)-OH(18)); PA(20:4(8Z,11Z,14Z,17Z)/20:5(5Z,8Z,11Z,14Z,16E)-OH(18R)); PA(20:4(8Z,11Z,14Z,17Z)/20:5(5Z,8Z,11Z,14Z,17Z)); PA(20:4(8Z,11Z,14Z,17Z)/20:5(6E,8Z,11Z,14Z,17Z)-OH(5)); PA(20:4(8Z,11Z,14Z,17Z)/20:5(7Z,9Z,11E,13E,17Z)-3OH(5,6,15)); PA(20:4(8Z,11Z,14Z,17Z)/22:0); PA(20:4(8Z,11Z,14Z,17Z)/22:1(13Z)); PA(20:4(8Z,11Z,14Z,17Z)/22:2(13Z,16Z)); PA(20:4(8Z,11Z,14Z,17Z)/22:4(7Z,10Z,13Z,16Z)); PA(20:4(8Z,11Z,14Z,17Z)/22:5(4Z,7Z,10Z,13Z,16Z)); PA(20:4(8Z,11Z,14Z,17Z)/22:5(4Z,7Z,10Z,13Z,19Z)-O(16,17)); PA(20:4(8Z,11Z,14Z,17Z)/22:5(7Z,10Z,13Z,16Z,19Z)); PA(20:4(8Z,11Z,14Z,17Z)/22:6(4Z,7Z,10Z,12E,16Z,19Z)-OH(14)); PA(20:4(8Z,11Z,14Z,17Z)/22:6(4Z,7Z,10Z,13E,15E,19Z)-OH(17)); PA(20:4(8Z,11Z,14Z,17Z)/22:6(4Z,7Z,10Z,13Z,16Z,19Z)); PA(20:4(8Z,11Z,14Z,17Z)/22:6(4Z,7Z,11E,13Z,15E,19Z)-2OH(10S,17)); PA(20:4(8Z,11Z,14Z,17Z)/22:6(4Z,8Z,10Z,13Z,16Z,19Z)-OH(7)); PA(20:4(8Z,11Z,14Z,17Z)/22:6(5Z,7Z,10Z,13Z,16Z,19Z)-OH(4)); PA(20:4(8Z,11Z,14Z,17Z)/22:6(5Z,8E,10Z,13Z,15E,19Z)-2OH(7S, 17S)); PA(20:4(8Z,11Z,14Z,17Z)/24:0); PA(20:4(8Z,11Z,14Z,17Z)/24:1(15Z)); PA(20:4(8Z,11Z,14Z,17Z)/5-iso PGF2VI); PA(20:4(8Z,11Z,14Z,17Z)/6 keto-PGF1alpha); PA(20:4(8Z,11Z,14Z,17Z)/LTE4); PA(20:4(8Z,11Z,14Z,17Z)/PGD1); PA(20:4(8Z,11Z,14Z,17Z)/PGD2); PA(20:4(8Z,11Z,14Z,17Z)/PGE1); PA(20:4(8Z,11Z,14Z,17Z)/PGE2); PA(20:4(8Z,11Z,14Z,17Z)/PGF1alpha); PA(20:4(8Z,11Z,14Z,17Z)/PGF2alpha); PA(20:4(8Z,11Z,14Z,17Z)/PGJ2); PA(20:4(8Z,11Z,14Z,17Z)/TXB2); PA(20:5(5Z,8Z,10E,14Z,17Z)-OH(12)/10:0); PA(20:5(5Z,8Z,10E,14Z,17Z)-OH(12)/12:0); PA(20:5(5Z,8Z,10E,14Z,17Z)-OH(12)/13:0); PA(20:5(5Z,8Z,10E,14Z,17Z)-OH(12)/14:0); PA(20:5(5Z,8Z,10E,14Z,17Z)-OH(12)/14:1(9Z)); PA(20:5(5Z,8Z,10E,14Z,17Z)-OH(12)/15:0); PA(20:5(5Z,8Z,10E,14Z,17Z)-OH(12)/16:0); PA(20:5(5Z,8Z,10E,14Z,17Z)-OH(12)/16:1(9Z)); PA(20:5(5Z,8Z,10E,14Z,17Z)-OH(12)/17:0); PA(20:5(5Z,8Z,10E,14Z,17Z)-OH(12)/18:0); PA(20:5(5Z,8Z,10E,14Z,17Z)-OH(12)/18:1(11Z)); PA(20:5(5Z,8Z,10E,14Z,17Z)-OH(12)/18:1(9Z)); PA(20:5(5Z,8Z,10E,14Z,17Z)-OH(12)/18:2(9Z,11Z)); PA(20:5(5Z,8Z,10E,14Z,17Z)-OH(12)/18:2(9Z,12Z)); PA(20:5(5Z,8Z,10E,14Z,17Z)-OH(12)/18:3(6Z,9Z,12Z)); PA(20:5(5Z,8Z,10E,14Z,17Z)-OH(12)/18:3(9Z,12Z,15Z)); PA(20:5(5Z,8Z,10E,14Z,17Z)-OH(12)/18:4(6Z,9Z,12Z,15Z)); PA(20:5(5Z,8Z,10E,14Z,17Z)-OH(12)/19:0); PA(20:5(5Z,8Z,10E,14Z,17Z)-OH(12)/19:2(10Z,13Z)); PA(20:5(5Z,8Z,10E,14Z,17Z)-OH(12)/20:0); PA(20:5(5Z,8Z,10E,14Z,17Z)-OH(12)/20:1(11Z)); PA(20:5(5Z,8Z,10E,14Z,17Z)-OH(12)/20:2(11Z,14Z)); PA(20:5(5Z,8Z,10E,14Z,17Z)-OH(12)/20:3(5Z,8Z,11Z)); PA(20:5(5Z,8Z,10E,14Z,17Z)-OH(12)/20:3(8Z,11Z,14Z)); PA(20:5(5Z,8Z,10E,14Z,17Z)-OH(12)/20:4(5Z,8Z,11Z,14Z)); PA(20:5(5Z,8Z,10E,14Z,17Z)-OH(12)/20:4(8Z,11Z,14Z,17Z)); PA(20:5(5Z,8Z,10E,14Z,17Z)-OH(12)/20:5(5Z,8Z,11Z,14Z,17Z)); PA(20:5(5Z,8Z,10E,14Z,17Z)-OH(12)/21:0); PA(20:5(5Z,8Z,10E,14Z,17Z)-OH(12)/22:0); PA(20:5(5Z,8Z,10E,14Z,17Z)-OH(12)/22:1(13Z)); PA(20:5(5Z,8Z,10E,14Z,17Z)-OH(12)/22:2(13Z,16Z)); PA(20:5(5Z,8Z,10E,14Z,17Z)-OH(12)/22:4(7Z,10Z,13Z,16Z)); PA(20:5(5Z,8Z,10E,14Z,17Z)-OH(12)/22:5(4Z,7Z,10Z,13Z,16Z)); PA(20:5(5Z,8Z,10E,14Z,17Z)-OH(12)/22:5(7Z,10Z,13Z,16Z,19Z)); PA(20:5(5Z,8Z,10E,14Z,17Z)-OH(12)/22:6(4Z,7Z,10Z,13Z,16Z,19Z)); PA(20:5(5Z,8Z,10E,14Z,17Z)-OH(12)/24:0); PA(20:5(5Z,8Z,10E,14Z,17Z)-OH(12)/24:1(15Z)); PA(20:5(5Z,8Z,10E,14Z,17Z)-OH(12)/2:0); PA(20:5(5Z,8Z,10E,14Z,17Z)-OH(12)/8:0); PA(20:5(5Z,8Z,10E,14Z,17Z)-OH(12)/a-13:0); PA(20:5(5Z,8Z,10E,14Z,17Z)-OH(12)/a-15:0); PA(20:5(5Z,8Z,10E,14Z,17Z)-OH(12)/a-17:0); PA(20:5(5Z,8Z,10E,14Z,17Z)-OH(12)/a-21:0); PA(20:5(5Z,8Z,10E,14Z,17Z)-OH(12)/a-25:0); PA(20:5(5Z,8Z,10E,14Z,17Z)-OH(12)/i-12:0); PA(20:5(5Z,8Z,10E,14Z,17Z)-OH(12)/i-13:0); PA(20:5(5Z,8Z,10E,14Z,17Z)-OH(12)/i-14:0); PA(20:5(5Z,8Z,10E,14Z,17Z)-OH(12)/i-15:0); PA(20:5(5Z,8Z,10E,14Z,17Z)-OH(12)/i-16:0); PA(20:5(5Z,8Z,10E,14Z,17Z)-OH(12)/i-17:0); PA(20:5(5Z,8Z,10E,14Z,17Z)-OH(12)/i-18:0); PA(20:5(5Z,8Z,10E,14Z,17Z)-OH(12)/i-19:0); PA(20:5(5Z,8Z,10E,14Z,17Z)-OH(12)/i-20:0); PA(20:5(5Z,8Z,10E,14Z,17Z)-OH(12)/i-21:0); PA(20:5(5Z,8Z,10E,14Z,17Z)-OH(12)/i-22:0); PA(20:5(5Z,8Z,10E,14Z,17Z)-OH(12)/i-24:0); PA(20:5(5Z,8Z,10E,14Z,17Z)-OH(12)/P-16:0); PA(20:5(5Z,8Z,11Z,14Z,16E)-OH(18)/10:0); PA(20:5(5Z,8Z,11Z,14Z,16E)-OH(18)/12:0); PA(20:5(5Z,8Z,11Z,14Z,16E)-OH(18)/13:0); PA(20:5(5Z,8Z,11Z,14Z,16E)-OH(18)/14:0); PA(20:5(5Z,8Z,11Z,14Z,16E)-OH(18)/14:1(9Z)); PA(20:5(5Z,8Z,11Z,14Z,16E)-OH(18)/15:0)